Achromobacter xylosoxidans GCA_000967095.1 (cristalzucsd/Achromobacter_xylosoxidans): Nitrogen metabolism
Organism: Achromobacter xylosoxidans
16 reactions and 16 genes.
The model file names no subsystems; reactions are grouped by the subsystem or pathway that their identifiers have in BiGG, VMH, KEGG or MetaCyc, so a group may be only a fragment of its pathway.

reaction | equation | compartment | EC | gene rule | PMID
ALLTN: Allantoinase | H2O + Allantoin -> H+ + Allantoate | cytoplasm | 3.5.2.5 | G_CCH06827__46__1 [CCH06827.1] | -
ALLTAMH2: Allantoate amidinohydrolase | 2 H+ + H2O + Allantoate -> Ammonium + S-ureidoglycine + CO2 | cytoplasm | - | G_CCH07826__46__1 [CCH07826.1] | -
UGCIAMH: Ureidoglycine aminohydrolase | H2O + S-ureidoglycine -> Ammonium + (-)-Ureidoglycolate | cytoplasm | - | - | -
UGLYCH: Ureidoglycolate hydrolase | 2 H+ + H2O + (-)-Ureidoglycolate -> Glyoxylate + 2 Ammonium + CO2 | cytoplasm | 3.5.3.19, 3.5.1.116 | - | -
NODOy: Nitric oxide dioxygenase | 2 O2 + 2 Nitric oxide + NADPH -> H+ + NADP+ + 2 Nitrate | cytoplasm | 1.14.12.17 | G_CCH07919__46__1 [CCH07919.1] | -
NITR: Nitrate reductase (NADH) | H+ + NADH + Nitrate <-> NAD+ + H2O + Nitrite | cytoplasm | 1.7.1.2 | G_CCH07143__46__1 [CCH07143.1] and G_CCH07143__46__1 [CCH07143.1] | -
NTRIR2y: Nitrate reductase (NADH) | 5 H+ + 3 NADPH + Nitrite <-> Ammonium + 3 NADP+ + 2 H2O | cytoplasm | 1.7.1.4 | G_CCH07145__46__1 [CCH07145.1] and G_CCH07144__46__1 [CCH07144.1] | -
NODOx: Nitric oxide dioxygenase | 2 O2 + 2 Nitric oxide + NADH -> H+ + NAD+ + 2 Nitrate | cytoplasm | 1.14.12.17 | G_CCH07919__46__1 [CCH07919.1] | -
PEAMNOpp: Phenethylamine oxidase | Phenethylamine + H2O + O2 -> Ammonium + Phenylacetaldehyde + Hydrogen peroxide | periplasm | 1.4.3.4, 1.4.3.22, 1.4.3.21, 1.4.3.6 | - | -
FORA: Formamidase | H2O + Formamide -> Ammonium + Formate | cytoplasm | 3.5.1.49 | G_CCH09677__46__1 [CCH09677.1] | -
UREASE: Urea carboxylase | Urea + ATP + Bicarbonate <-> H+ + ADP + Phosphate + Allophanate | cytoplasm | 6.3.4.6 | G_CCH07298__46__1 [CCH07298.1] | -
ALPHNH: Allophanate hydrolase | 3 H+ + H2O + Allophanate <-> 2 Ammonium + 2 CO2 | cytoplasm | 3.5.1.54 | ((G_CCH05672__46__1 [CCH05672.1] or G_CCH05957__46__1 [CCH05957.1]) and (G_CCH05956__46__1 [CCH05956.1] or G_CCH05673__46__1 [CCH05673.1])) or G_CCH07297__46__1 [CCH07297.1] | -
NO3R1bpp: Nitrate reductase (Ubiquinol-8) | H2O [periplasm] + Nitrite [periplasm] + Ubiquinone-8 [cytoplasm] <-> Ubiquinol-8 [cytoplasm] + Nitrate [periplasm] | several | - | - | -
OXAMTC: Oxamate transcarbamoylase | Phosphate + Oxalureate -> Oxamate + Carbamoyl phosphate | cytoplasm | 2.1.3.5 | G_CCH10139__46__1 [CCH10139.1] | -
CBMKr: Carbamate kinase | Ammonium + ATP + CO2 <-> 2 H+ + ADP + Carbamoyl phosphate | cytoplasm | 2.7.2.2 | G_CCH08855__46__1 [CCH08855.1] | -
CYNTAH: Cyanate aminohydrolase | 3 H+ + Cyanate + Bicarbonate -> Ammonium + 2 CO2 | cytoplasm | 4.2.1.104 | G_CCH09774__46__1 [CCH09774.1] | -